Glutathione metabolism in Serratia rubidaea
Subsystem of KBase model GCF_001572725.1, a genome-scale metabolic model of Serratia rubidaea. It holds 6 reactions and 14 genes.
The model file names no subsystems; reactions are grouped by the subsystem or pathway that their identifiers have in BiGG, VMH, KEGG or MetaCyc, so a group may be only a fragment of its pathway.

- ATP + Glycine + gamma-Glutamylcysteine -> ADP + Phosphate + GSH + H+ in the cytosol. gamma-L-Glutamyl-L-cysteine:glycine ligase (ADP-forming) (EC 6.3.2.3), encoded by AXX16_RS06570.
- H2O2 + 2 GSH -> 2 H2O + Oxidized glutathione in the cytosol. Glutathione:hydrogen-peroxide oxidoreductase (EC 1.11.1.9), encoded by AXX16_RS15600.
- NADP + 2 GSH <-> NADPH + H+ + Oxidized glutathione in the cytosol. glutathione:NADP+ oxidoreductase (EC 1.6.4.2, 1.8.1.7), encoded by AXX16_RS03635.
- H2O + GSH <-> L-Glutamate + Cys-Gly in the cytosol. glutathione gamma-glutamylaminopeptidase (EC 2.3.2.2, 3.4.19.13), encoded by AXX16_RS14420 and AXX16_RS20360 and AXX16_RS16865.
- ATP + L-Glutamate + L-Cysteine -> ADP + Phosphate + H+ + gamma-Glutamylcysteine in the cytosol. L-Glutamate:L-cysteine gamma-ligase (ADP-forming) (EC 6.3.2.2), encoded by AXX16_RS21210.
- H2O + Cys-Gly <-> Glycine + L-Cysteine in the cytosol. L-cysteinylglycine dipeptidase (EC 3.4.11.1, 3.4.11.2, 3.4.11.23), encoded by (AXX16_RS07650 and AXX16_RS18855) or AXX16_RS00405 or AXX16_RS17095 or AXX16_RS20690 or AXX16_RS17965 or AXX16_RS08360 or AXX16_RS17965.

Genes: AXX16_RS06570, AXX16_RS21210, AXX16_RS07650, AXX16_RS18855, AXX16_RS00405, AXX16_RS17095, AXX16_RS20690, AXX16_RS17965, AXX16_RS08360, AXX16_RS15600, AXX16_RS14420, AXX16_RS20360, AXX16_RS16865, AXX16_RS03635